akk_GCF_018847135.1 (Zhangjyfree/fast-mic-manuscript): D-galacturonate degradation I
Organism: an organism or community that the file does not name
5 reactions and 3 genes.

1. D-glucuronate aldose-ketose-isomerase (rxn01080_c0), EC 5.3.1.12
   Glucuronate ⇌ D-Fructuronate  (cytosol)
   Genes: NZ_CP072025_1_2110

2. D-glucuronate aldose-ketose-isomerase (rxn15213_c0), EC 5.3.1.12
   beta-D-Glucuronic acid ⇌ D-Fructuronate  (cytosol)
   Genes: NZ_CP072025_1_2110

3. D-Galacturonate aldose-ketose-isomerase (rxn01457_c0), EC 5.3.1.12
   D-Galacturonate ⇌ D-Tagaturonate  (cytosol)
   Genes: NZ_CP072025_1_2110

4. D-Galacturonate aldose-ketose-isomerase (rxn15293_c0), EC 5.3.1.12
   galacturonate ⇌ D-Tagaturonate  (cytosol)
   Genes: NZ_CP072025_1_2110

5. D-4-Hydroxy-2-oxoglutarate glyoxylate-lyase (rxn15044_c0), EC 4.1.1.112
   (2R)-2-hydroxy-4-oxopentanedioate ⇌ Pyruvate + Glyoxalate  (cytosol)
   Genes: NZ_CP072025_1_2114 or NZ_CP072025_1_237